One subsystem of SRR9205936.asm1 (Gibbons-Lab/2021_microbiome_course_data), a genome-scale metabolic model of an organism or community that the file does not name: 17 reactions and 11 genes.
The model file names no subsystems; reactions are grouped by the subsystem or pathway that their identifiers have in BiGG, VMH, KEGG or MetaCyc, so a group may be only a fragment of its pathway.

1. Tetrahydrodipicolinate acetyltransferase, EC 2.3.1.-, 2.3.1.89
   Acetyl-CoA + H2O + 2,3,4,5-Tetrahydrodipicolinate ⇌ N Acetyl L 2 amino 6 oxopimelate + Coenzyme A  (cytosol)

2. Acetyl L L diaminopimelate aminotransferase
   N Acetyl L 2 amino 6 oxopimelate + L-Glutamate → N6 Acetyl LL 2 6 diaminopimelate + 2-Oxoglutarate  (cytosol)
   Genes: k141_29_39

3. N6 acetyl LL 2 6 diaminoheptanedioate amidohydrolase
   N6 Acetyl LL 2 6 diaminopimelate + H2O ⇌ LL-2,6-Diaminoheptanedioate + Acetate  (cytosol)

4. Histidinol phosphate transaminase, EC 2.6.1.9
   L-Glutamate + 3-(Imidazol-4-yl)-2-oxopropyl phosphate ⇌ 2-Oxoglutarate + L-Histidinol phosphate  (cytosol)
   Genes: k141_72_357

5. Dihydroxy acid dehydratase  2 3 dihydroxy 3 methylpentanoate
   (R)-2,3-Dihydroxy-3-methylpentanoate → R 2 Oxo 3 methylpentanoate + H2O  (cytosol)
   Genes: k141_66_57

6. Isoleucine dehydrogenase, EC 1.4.1.20, 1.4.1.9
   H2O + L-Isoleucine + Nicotinamide adenine dinucleotide ⇌ R 2 Oxo 3 methylpentanoate + H+ + Nicotinamide adenine dinucleotide - reduced + Ammonium  (cytosol)

7. Imidazole glycerol 3 phosphate synthase, EC 2.4.2.-, 4.1.3.-
   L-Glutamine + 5-[(5-phospho-1-deoxyribulos-1-ylamino)methylideneamino]-1-(5-phosphoribosyl)imidazole-4-carboxamide → 5-Amino-1-(5-Phospho-D-ribosyl)imidazole-4-carboxamide + D-erythro-1-(Imidazol-4-yl)glycerol 3-phosphate + L-Glutamate + H+  (cytosol)
   Genes: k141_26_36 or (k141_26_36 and k141_26_38)

8. Imidazoleglycerol phosphate dehydratase, EC 4.2.1.19
   D-erythro-1-(Imidazol-4-yl)glycerol 3-phosphate → H2O + 3-(Imidazol-4-yl)-2-oxopropyl phosphate  (cytosol)
   Genes: k141_72_358

9. Imidazolonepropionase, EC 3.5.2.7
   4-Imidazolone-5-propanoate + H2O → N-Formimidoyl-L-glutamate  (cytosol)
   Genes: k141_69_73

10. L methionine S oxide reductase  trdrd, EC 1.8.4.13, 1.8.4.14
   L Methionine S oxide + Reduced thioredoxin → H2O + L-Methionine + Oxidized thioredoxin  (cytosol)
   Genes: k141_58_75

11. L methionine R oxide  H2O2
   Hydrogen peroxide + L-Methionine → H2O + L methionine R oxide  (cytosol)
   Genes: k141_58_75

12. L methionine R oxide reductase  trdrd
   L methionine R oxide + Reduced thioredoxin → H2O + L-Methionine + Oxidized thioredoxin  (cytosol)
   Genes: k141_58_75

13. Phosphoribosyl AMP cyclohydrolase, EC 3.5.4.19
   H2O + 1-(5-Phosphoribosyl)-AMP → 1-(5-Phosphoribosyl)-5-[(5-phosphoribosylamino)methylideneamino]imidazole-4-carboxamide  (cytosol)
   Genes: k141_26_35

14. Sulfinoalanine decarboxylase, EC 4.1.1.15, 4.1.1.29
   L-Cysteate + H+ → CO2 + Taurine  (cytosol)

15. O succinylhomoserine lyase  methanethiol, EC 4.2.99.9
   Methanethiol + O-Succinyl-L-homoserine → H+ + L-Methionine + Succinate  (cytosol)
   Genes: k141_66_159

16. Tryptophanase  L cysteine, EC 4.4.1.1, 4.4.1.28, 4.4.1.8
   L-Cysteine + H2O → Hydrogen sulfide + Ammonium + Pyruvate  (cytosol)
   Genes: k141_66_159

17. 2 keto 4 methylthiobutyrate transamination
   2-keto-4-methylthiobutyrate + L-Aspartate → L-Methionine + Oxaloacetate  (cytosol)
   Genes: k141_70_20

Genes: k141_29_39, k141_66_57, k141_72_357, k141_26_36, k141_26_38, k141_72_358, k141_69_73, k141_58_75, k141_26_35, k141_66_159, k141_70_20

Subsystem: Amino acids and related molecules